One subsystem of D2R18 (sirno/niche_expansion_data), a genome-scale metabolic model of an organism or community that the file does not name: 56 reactions and 31 genes.
The model file names no subsystems; reactions are grouped by the subsystem or pathway that their identifiers have in BiGG, VMH, KEGG or MetaCyc, so a group may be only a fragment of its pathway.

1. Acyl-CoA dehydrogenase (butanoyl-CoA), EC 1.3.99.3
   Butanoyl-CoA + FAD ⇌ Crotonoyl-CoA + FADH2  (cytosol)
   Genes: SEED_fig_6666666_289147_peg_1604 or SEED_fig_6666666_289147_peg_2016 or SEED_fig_6666666_289147_peg_2859

2. 3-hydroxyacyl-CoA dehydratase (3-hydroxybutanoyl-CoA), EC 4.2.1.55
   (S)-3-Hydroxybutanoyl-CoA ⇌ Crotonoyl-CoA + H2O  (cytosol)
   Genes: SEED_fig_6666666_289147_peg_1317 or SEED_fig_6666666_289147_peg_988

3. Acyl-CoA dehydrogenase (hexanoyl-CoA), EC 1.3.99.3
   FAD + Hexanoyl-CoA (n-C6:0CoA) ⇌ FADH2 + Trans-Hex-2-enoyl-CoA  (cytosol)
   Genes: SEED_fig_6666666_289147_peg_1604 or SEED_fig_6666666_289147_peg_2016 or SEED_fig_6666666_289147_peg_2859

4. 3-hydroxyacyl-CoA dehydratase (3-hydroxyhexanoyl-CoA), EC 4.2.1.74
   (S)-3-Hydroxyhexanoyl-CoA ⇌ H2O + Trans-Hex-2-enoyl-CoA  (cytosol)
   Genes: SEED_fig_6666666_289147_peg_1317 or SEED_fig_6666666_289147_peg_988

5. Acyl-CoA dehydrogenase (octanoyl-CoA), EC 1.3.99.3
   FAD + Octanoyl-CoA (n-C8:0CoA) ⇌ FADH2 + Trans-Oct-2-enoyl-CoA  (cytosol)
   Genes: SEED_fig_6666666_289147_peg_1604 or SEED_fig_6666666_289147_peg_2859

6. 3-hydroxyacyl-CoA dehydratase (3-hydroxyoctanoyl-CoA), EC 4.2.1.74
   (S)-3-Hydroxyoctanoyl-CoA ⇌ H2O + Trans-Oct-2-enoyl-CoA  (cytosol)
   Genes: SEED_fig_6666666_289147_peg_1317 or SEED_fig_6666666_289147_peg_988

7. Acyl-CoA dehydrogenase (dodecanoyl-CoA), EC 1.3.99.3
   Dodecanoyl-CoA (n-C12:0CoA) + FAD → Trans-Dodec-2-enoyl-CoA + FADH2  (cytosol)
   Genes: SEED_fig_6666666_289147_peg_1604 or SEED_fig_6666666_289147_peg_2859

8. 3-hydroxyacyl-CoA dehydratase (3-hydroxydodecanoyl-CoA), EC 4.2.1.74
   (S)-3-Hydroxydodecanoyl-CoA ⇌ Trans-Dodec-2-enoyl-CoA + H2O  (cytosol)
   Genes: SEED_fig_6666666_289147_peg_1317 or SEED_fig_6666666_289147_peg_988

9. Acyl-CoA dehydrogenase (tetradecanoyl-CoA), EC 1.3.99.3
   FAD + Tetradecanoyl-CoA (n-C14:0CoA) ⇌ FADH2 + Trans-Tetradec-2-enoyl-CoA  (cytosol)
   Genes: SEED_fig_6666666_289147_peg_1604 or SEED_fig_6666666_289147_peg_2859

10. 3-cis-2-trans-enoyl-CoA isomerase, EC 5.3.3.8
   Tetradecenoyl-CoA (n-C14:1CoA) ⇌ Trans-Tetradec-2-enoyl-CoA  (cytosol)
   Genes: SEED_fig_6666666_289147_peg_1317 or SEED_fig_6666666_289147_peg_1657

11. 3-hydroxyacyl-CoA dehydratase (3-hydroxytetradecanoyl-CoA), EC 4.2.1.74
   (S)-3-Hydroxytetradecanoyl-CoA ⇌ H2O + Trans-Tetradec-2-enoyl-CoA  (cytosol)
   Genes: SEED_fig_6666666_289147_peg_1317 or SEED_fig_6666666_289147_peg_988

12. Acyl-CoA dehydrogenase (octadecanoyl-CoA)
   FAD + Stearoyl-CoA (n-C18:0CoA) ⇌ FADH2 + Trans-Octadec-2-enoyl-CoA  (cytosol)
   Genes: SEED_fig_6666666_289147_peg_1604 or SEED_fig_6666666_289147_peg_2859

13. 3-cis-2-trans-enoyl-CoA isomerase, EC 5.3.3.8
   Octadecenoyl-CoA (n-C18:1CoA) ⇌ Trans-Octadec-2-enoyl-CoA  (cytosol)
   Genes: SEED_fig_6666666_289147_peg_1317 or SEED_fig_6666666_289147_peg_1657

14. 3-hydroxyacyl-CoA dehydratase (3-hydroxyoctadecanoyl-CoA), EC 4.2.1.134
   (S)-3-Hydroxyoctadecanoyl-CoA ⇌ H2O + Trans-Octadec-2-enoyl-CoA  (cytosol)
   Genes: SEED_fig_6666666_289147_peg_1317

15. 3-cis-2-trans-enoyl-CoA isomerase, EC 5.3.3.8
   Hexadecenoyl-CoA (n-C16:1CoA) ⇌ Trans-Hexadec-2-enoyl-CoA  (cytosol)
   Genes: SEED_fig_6666666_289147_peg_1317 or SEED_fig_6666666_289147_peg_1657

16. Acyl-CoA dehydrogenase (hexadecanoyl-CoA), EC 1.3.99.3
   FAD + Palmitoyl-CoA (n-C16:0CoA) ⇌ FADH2 + Trans-Hexadec-2-enoyl-CoA  (cytosol)
   Genes: SEED_fig_6666666_289147_peg_1604 or SEED_fig_6666666_289147_peg_2859

17. 3-hydroxyacyl-CoA dehydratase (3-hydroxyhexadecanoyl-CoA), EC 4.2.1.74
   (S)-3-Hydroxyhexadecanoyl-CoA ⇌ H2O + Trans-Hexadec-2-enoyl-CoA  (cytosol)
   Genes: SEED_fig_6666666_289147_peg_1317 or SEED_fig_6666666_289147_peg_988

18. Acetyl-CoA C-acetyltransferase, EC 2.3.1.9
   2 Acetyl-CoA ⇌ Acetoacetyl-CoA + CoA  (cytosol)
   Genes: SEED_fig_6666666_289147_peg_1455 or SEED_fig_6666666_289147_peg_1587 or SEED_fig_6666666_289147_peg_2862 or SEED_fig_6666666_289147_peg_3472 or SEED_fig_6666666_289147_peg_3686

19. 3-hydroxyacyl-CoA dehydrogenase (acetoacetyl-CoA), EC 1.1.1.35
   Acetoacetyl-CoA + H+ + NADH ⇌ (S)-3-Hydroxybutanoyl-CoA + NAD+  (cytosol)
   Genes: SEED_fig_6666666_289147_peg_1452 or SEED_fig_6666666_289147_peg_1605

20. 3-hydroxyacyl-CoA dehydrogenase (acetoacetyl-CoA), EC 1.1.1.35
   (S)-3-Hydroxybutanoyl-CoA + NAD+ → Acetoacetyl-CoA + H+ + NADH  (cytosol)
   Genes: SEED_fig_6666666_289147_peg_1657

21. Acetyl-CoA C-acyltransferase (butanoyl-CoA) (r), EC 2.3.1.9
   Acetyl-CoA + Butanoyl-CoA ⇌ 3-Oxohexanoyl-CoA + CoA  (cytosol)
   Genes: SEED_fig_6666666_289147_peg_1455 or SEED_fig_6666666_289147_peg_2862 or SEED_fig_6666666_289147_peg_3686

22. 3-hydroxyacyl-CoA dehydrogenase (3-oxohexanoyl-CoA), EC 1.1.1.35
   3-Oxohexanoyl-CoA + H+ + NADH ⇌ (S)-3-Hydroxyhexanoyl-CoA + NAD+  (cytosol)
   Genes: SEED_fig_6666666_289147_peg_1452 or SEED_fig_6666666_289147_peg_1605

23. 3-hydroxyacyl-CoA dehydrogenase (3-oxohexanoyl-CoA), EC 1.1.1.35
   (S)-3-Hydroxyhexanoyl-CoA + NAD+ → 3-Oxohexanoyl-CoA + H+ + NADH  (cytosol)
   Genes: SEED_fig_6666666_289147_peg_1657

24. Acetyl-CoA C-acyltransferase (hexanoyl-CoA) (r), EC 2.3.1.9
   Acetyl-CoA + Hexanoyl-CoA (n-C6:0CoA) ⇌ 3-Oxooctanoyl-CoA + CoA  (cytosol)
   Genes: SEED_fig_6666666_289147_peg_1455 or SEED_fig_6666666_289147_peg_2862

25. 3-hydroxyacyl-CoA dehydrogenase (3-oxooctanoyl-CoA), EC 1.1.1.35
   3-Oxooctanoyl-CoA + H+ + NADH ⇌ (S)-3-Hydroxyoctanoyl-CoA + NAD+  (cytosol)
   Genes: SEED_fig_6666666_289147_peg_1452 or SEED_fig_6666666_289147_peg_1605

26. 3-hydroxyacyl-CoA dehydrogenase (3-oxooctanoyl-CoA), EC 1.1.1.35
   (S)-3-Hydroxyoctanoyl-CoA + NAD+ → 3-Oxooctanoyl-CoA + H+ + NADH  (cytosol)
   Genes: SEED_fig_6666666_289147_peg_1657

27. Acetyl-CoA C-acyltransferase (octanoyl-CoA) (r), EC 2.3.1.9
   Acetyl-CoA + Octanoyl-CoA (n-C8:0CoA) ⇌ 3-Oxodecanoyl-CoA + CoA  (cytosol)
   Genes: SEED_fig_6666666_289147_peg_1455 or SEED_fig_6666666_289147_peg_2862

28. 3-hydroxyacyl-CoA dehydrogenase (3-oxodecanoyl-CoA), EC 1.1.1.35
   3-Oxodecanoyl-CoA + H+ + NADH ⇌ (S)-3-Hydroxydecanoyl-CoA + NAD+  (cytosol)
   Genes: SEED_fig_6666666_289147_peg_1452 or SEED_fig_6666666_289147_peg_1605

29. 3-hydroxyacyl-CoA dehydratase (3-hydroxydecanoyl-CoA), EC 4.2.1.74
   (S)-3-Hydroxydecanoyl-CoA ⇌ Trans-Dec-2-enoyl-CoA + H2O  (cytosol)
   Genes: SEED_fig_6666666_289147_peg_1317 or SEED_fig_6666666_289147_peg_988

30. Acyl-CoA dehydrogenase (decanoyl-CoA), EC 1.3.99.3
   Decanoyl-CoA (n-C10:0CoA) + FAD ⇌ Trans-Dec-2-enoyl-CoA + FADH2  (cytosol)
   Genes: SEED_fig_6666666_289147_peg_1604 or SEED_fig_6666666_289147_peg_2859

31. 3-hydroxyacyl-CoA dehydrogenase (3-oxodecanoyl-CoA), EC 1.1.1.35
   (S)-3-Hydroxydecanoyl-CoA + NAD+ → 3-Oxodecanoyl-CoA + H+ + NADH  (cytosol)
   Genes: SEED_fig_6666666_289147_peg_1657

32. Acetyl-CoA C-acyltransferase (decanoyl-CoA) (r), EC 2.3.1.9
   3-Oxododecanoyl-CoA + CoA → Acetyl-CoA + Decanoyl-CoA (n-C10:0CoA)  (cytosol)
   Genes: SEED_fig_6666666_289147_peg_1455 or SEED_fig_6666666_289147_peg_2862

33. Acetyl-CoA C-acyltransferase (dodecanoyl-CoA) (r), EC 2.3.1.9
   Acetyl-CoA + Dodecanoyl-CoA (n-C12:0CoA) ⇌ 3-Oxotetradecanoyl-CoA + CoA  (cytosol)
   Genes: SEED_fig_6666666_289147_peg_1455 or SEED_fig_6666666_289147_peg_2862

34. 3-hydroxyacyl-CoA dehydrogenase (3-oxotetradecanoyl-CoA), EC 1.1.1.35
   3-Oxotetradecanoyl-CoA + H+ + NADH ⇌ (S)-3-Hydroxytetradecanoyl-CoA + NAD+  (cytosol)
   Genes: SEED_fig_6666666_289147_peg_1452 or SEED_fig_6666666_289147_peg_1605

35. 3-hydroxyacyl-CoA dehydrogenase (3-oxotetradecanoyl-CoA), EC 1.1.1.35
   (S)-3-Hydroxytetradecanoyl-CoA + NAD+ → 3-Oxotetradecanoyl-CoA + H+ + NADH  (cytosol)
   Genes: SEED_fig_6666666_289147_peg_1657

36. Acetyl-CoA C-acyltransferase (tetradecanoyl-CoA) (r), EC 2.3.1.9
   Acetyl-CoA + Tetradecanoyl-CoA (n-C14:0CoA) ⇌ 3-Oxohexadecanoyl-CoA + CoA  (cytosol)
   Genes: SEED_fig_6666666_289147_peg_1455 or SEED_fig_6666666_289147_peg_2862

37. 3-hydroxyacyl-CoA dehydrogenase (3-oxohexadecanoyl-CoA), EC 1.1.1.35
   3-Oxohexadecanoyl-CoA + H+ + NADH ⇌ (S)-3-Hydroxyhexadecanoyl-CoA + NAD+  (cytosol)
   Genes: SEED_fig_6666666_289147_peg_1452 or SEED_fig_6666666_289147_peg_1605

38. 3-hydroxyacyl-CoA dehydrogenase (3-oxohexadecanoyl-CoA), EC 1.1.1.35
   (S)-3-Hydroxyhexadecanoyl-CoA + NAD+ → 3-Oxohexadecanoyl-CoA + H+ + NADH  (cytosol)
   Genes: SEED_fig_6666666_289147_peg_1657

39. Acetyl-CoA acyltransferase (hexadecanoyl-CoA), (r)
   3-Oxooctadecanoyl-CoA + CoA ⇌ Acetyl-CoA + Palmitoyl-CoA (n-C16:0CoA)  (cytosol)
   Genes: SEED_fig_6666666_289147_peg_2862

40. Acetyl-CoA carboxylase, EC 6.4.1.2
   Acetyl-CoA + ATP + Bicarbonate → ADP + H+ + Malonyl-CoA + Phosphate  (cytosol)
   Genes: SEED_fig_6666666_289147_peg_1813 or SEED_fig_6666666_289147_peg_2699 or (SEED_fig_6666666_289147_peg_2698 and SEED_fig_6666666_289147_peg_2699 and SEED_fig_6666666_289147_peg_3537) or (SEED_fig_6666666_289147_peg_2699 and SEED_fig_6666666_289147_peg_3537 and SEED_fig_6666666_289147_peg_3654) or (SEED_fig_6666666_289147_peg_2698 and SEED_fig_6666666_289147_peg_2699 and SEED_fig_6666666_289147_peg_3537 and SEED_fig_6666666_289147_peg_3654)

41. Malonyl-CoA-ACP transacylase, EC 2.3.1.86
   Acyl carrier protein + Malonyl-CoA ⇌ CoA + Malonyl-[acyl-carrier protein]  (cytosol)
   Genes: SEED_fig_6666666_289147_peg_2504 or SEED_fig_6666666_289147_peg_2506 or (SEED_fig_6666666_289147_peg_2504 and SEED_fig_6666666_289147_peg_2506)

42. Fatty acid biosynthesis (n-C12:0)
   Acetoacetyl-ACP + 14 H+ + 4 Malonyl-[acyl-carrier protein] + 10 NADPH → 4 Acyl carrier protein + 4 CO2 + Dodecanoyl-ACP (n-C12:0ACP) + 5 H2O + 10 NADP+  (cytosol)
   Genes: (SEED_fig_6666666_289147_peg_2332 and SEED_fig_6666666_289147_peg_2501 and SEED_fig_6666666_289147_peg_2505 and SEED_fig_6666666_289147_peg_531) or (SEED_fig_6666666_289147_peg_2332 and SEED_fig_6666666_289147_peg_2505 and SEED_fig_6666666_289147_peg_2899 and SEED_fig_6666666_289147_peg_531) or (SEED_fig_6666666_289147_peg_2501 and SEED_fig_6666666_289147_peg_2505 and SEED_fig_6666666_289147_peg_2895 and SEED_fig_6666666_289147_peg_531) or (SEED_fig_6666666_289147_peg_2505 and SEED_fig_6666666_289147_peg_2895 and SEED_fig_6666666_289147_peg_2899 and SEED_fig_6666666_289147_peg_531)

43. Acetyl-CoA ACP transacylase, EC 2.3.1.86
   Acyl carrier protein + Acetyl-CoA ⇌ Acetyl-ACP + CoA  (cytosol)
   Genes: SEED_fig_6666666_289147_peg_2415 or SEED_fig_6666666_289147_peg_2501 or SEED_fig_6666666_289147_peg_2899 or (SEED_fig_6666666_289147_peg_2415 and SEED_fig_6666666_289147_peg_2504)

44. Beta-ketoacyl-ACP synthase, EC 2.3.1.86
   Acetyl-ACP + H+ + Malonyl-[acyl-carrier protein] → Acyl carrier protein + Acetoacetyl-ACP + CO2  (cytosol)
   Genes: SEED_fig_6666666_289147_peg_1660 or SEED_fig_6666666_289147_peg_2354 or SEED_fig_6666666_289147_peg_2415 or SEED_fig_6666666_289147_peg_2501 or SEED_fig_6666666_289147_peg_2899 or (SEED_fig_6666666_289147_peg_2354 and SEED_fig_6666666_289147_peg_2415)

45. Fatty acid biosynthesis (n-C14:0)
   Acetoacetyl-ACP + 17 H+ + 5 Malonyl-[acyl-carrier protein] + 12 NADPH → 5 Acyl carrier protein + 5 CO2 + 6 H2O + Myristoyl-ACP (n-C14:0ACP) + 12 NADP+  (cytosol)
   Genes: (SEED_fig_6666666_289147_peg_2332 and SEED_fig_6666666_289147_peg_531) or (SEED_fig_6666666_289147_peg_2332 and SEED_fig_6666666_289147_peg_2501 and SEED_fig_6666666_289147_peg_2505 and SEED_fig_6666666_289147_peg_531) or (SEED_fig_6666666_289147_peg_2332 and SEED_fig_6666666_289147_peg_2505 and SEED_fig_6666666_289147_peg_2899 and SEED_fig_6666666_289147_peg_531) or (SEED_fig_6666666_289147_peg_2501 and SEED_fig_6666666_289147_peg_2505 and SEED_fig_6666666_289147_peg_2895 and SEED_fig_6666666_289147_peg_531) or (SEED_fig_6666666_289147_peg_2505 and SEED_fig_6666666_289147_peg_2895 and SEED_fig_6666666_289147_peg_2899 and SEED_fig_6666666_289147_peg_531)

46. Fatty acid biosynthesis (n-C14:1)
   Acetoacetyl-ACP + 16 H+ + 5 Malonyl-[acyl-carrier protein] + 11 NADPH → 5 Acyl carrier protein + 5 CO2 + 6 H2O + 11 NADP+ + Cis-tetradec-7-enoyl-[acyl-carrier protein] (n-C14:1)  (cytosol)
   Genes: SEED_fig_6666666_289147_peg_2332 and SEED_fig_6666666_289147_peg_2505 and SEED_fig_6666666_289147_peg_2895 and SEED_fig_6666666_289147_peg_2899 and SEED_fig_6666666_289147_peg_531

47. Fatty acid biosynthesis (n-C16:0)
   Acetoacetyl-ACP + 20 H+ + 6 Malonyl-[acyl-carrier protein] + 14 NADPH → 6 Acyl carrier protein + 6 CO2 + 7 H2O + 14 NADP+ + Palmitoyl-ACP (n-C16:0ACP)  (cytosol)
   Genes: (SEED_fig_6666666_289147_peg_2332 and SEED_fig_6666666_289147_peg_531) or (SEED_fig_6666666_289147_peg_2332 and SEED_fig_6666666_289147_peg_2501 and SEED_fig_6666666_289147_peg_2505 and SEED_fig_6666666_289147_peg_531) or (SEED_fig_6666666_289147_peg_2332 and SEED_fig_6666666_289147_peg_2505 and SEED_fig_6666666_289147_peg_2899 and SEED_fig_6666666_289147_peg_531) or (SEED_fig_6666666_289147_peg_2501 and SEED_fig_6666666_289147_peg_2505 and SEED_fig_6666666_289147_peg_2895 and SEED_fig_6666666_289147_peg_531) or (SEED_fig_6666666_289147_peg_2505 and SEED_fig_6666666_289147_peg_2895 and SEED_fig_6666666_289147_peg_2899 and SEED_fig_6666666_289147_peg_531)

48. Fatty acid biosynthesis (n-C16:1)
   Acetoacetyl-ACP + 19 H+ + 6 Malonyl-[acyl-carrier protein] + 13 NADPH → 6 Acyl carrier protein + 6 CO2 + 7 H2O + Cis-hexadec-9-enoyl-[acyl-carrier protein] (n-C16:1) + 13 NADP+  (cytosol)
   Genes: SEED_fig_6666666_289147_peg_2332 and SEED_fig_6666666_289147_peg_2505 and SEED_fig_6666666_289147_peg_2895 and SEED_fig_6666666_289147_peg_2899 and SEED_fig_6666666_289147_peg_531

49. Fatty acid biosynthesis (n-C18:1)
   Acetoacetyl-ACP + 22 H+ + 7 Malonyl-[acyl-carrier protein] + 15 NADPH → 7 Acyl carrier protein + 7 CO2 + 8 H2O + 15 NADP+ + Cis-octadec-11-enoyl-[acyl-carrier protein] (n-C18:1)  (cytosol)
   Genes: (SEED_fig_6666666_289147_peg_2332 and SEED_fig_6666666_289147_peg_531) or (SEED_fig_6666666_289147_peg_2332 and SEED_fig_6666666_289147_peg_2501 and SEED_fig_6666666_289147_peg_2505 and SEED_fig_6666666_289147_peg_2895 and SEED_fig_6666666_289147_peg_2899 and SEED_fig_6666666_289147_peg_531)

50. 3-hydroxy-myristoyl-ACP synthesis
   Dodecanoyl-ACP (n-C12:0ACP) + 2 H+ + Malonyl-[acyl-carrier protein] + NADPH → (R)-3-Hydroxytetradecanoyl-[acyl-carrier protein] + Acyl carrier protein + CO2 + NADP+  (cytosol)
   Genes: (SEED_fig_6666666_289147_peg_2354 and SEED_fig_6666666_289147_peg_2415) or (SEED_fig_6666666_289147_peg_2501 and SEED_fig_6666666_289147_peg_2505) or (SEED_fig_6666666_289147_peg_2505 and SEED_fig_6666666_289147_peg_2899) or (SEED_fig_6666666_289147_peg_2354 and SEED_fig_6666666_289147_peg_2415 and SEED_fig_6666666_289147_peg_3685) or (SEED_fig_6666666_289147_peg_2354 and SEED_fig_6666666_289147_peg_2415 and SEED_fig_6666666_289147_peg_578)

51. Beta-ketoacyl-ACP synthase (2), EC 2.3.1.180
   Acetyl-CoA + H+ + Malonyl-[acyl-carrier protein] → Acetoacetyl-ACP + CO2 + CoA  (cytosol)
   Genes: SEED_fig_6666666_289147_peg_2415 or SEED_fig_6666666_289147_peg_2501 or (SEED_fig_6666666_289147_peg_2354 and SEED_fig_6666666_289147_peg_2415)

52. Malonyl-ACP decarboxylase, EC 4.1.1.87
   H+ + Malonyl-[acyl-carrier protein] → Acetyl-ACP + CO2  (cytosol)
   Genes: SEED_fig_6666666_289147_peg_2354 or SEED_fig_6666666_289147_peg_2415 or SEED_fig_6666666_289147_peg_2501 or SEED_fig_6666666_289147_peg_2899

53. 3-hydroxyacyl-CoA dehydrogenase (3-oxododecanoyl-CoA), EC 1.1.1.35
   3-Oxododecanoyl-CoA + H+ + NADH ⇌ (S)-3-Hydroxydodecanoyl-CoA + NAD+  (cytosol)
   Genes: SEED_fig_6666666_289147_peg_1452 or SEED_fig_6666666_289147_peg_1605

54. 3-hydroxyacyl-CoA dehydrogenase (3-oxododecanoyl-CoA), EC 1.1.1.35
   (S)-3-Hydroxydodecanoyl-CoA + NAD+ → 3-Oxododecanoyl-CoA + H+ + NADH  (cytosol)
   Genes: SEED_fig_6666666_289147_peg_1657

55. 3-hydroxyacyl-CoA dehydrogenase (3-oxooctadecanoyl-CoA), peroxisomal, EC 1.1.1.35
   3-Oxooctadecanoyl-CoA + H+ + NADH ⇌ (S)-3-Hydroxyoctadecanoyl-CoA + NAD+  (cytosol)
   Genes: SEED_fig_6666666_289147_peg_1452 or SEED_fig_6666666_289147_peg_1605

56. 3-hydroxyacyl-CoA dehydrogenase (3-oxooctadecanoyl-CoA), EC 1.1.1.35
   (S)-3-Hydroxyoctadecanoyl-CoA + NAD+ → 3-Oxooctadecanoyl-CoA + H+ + NADH  (cytosol)
   Genes: SEED_fig_6666666_289147_peg_1657

Subsystem: Membrane Lipid Metabolism